One subsystem of Shewanella_oneidensis_MR-1_SEED_model (yw595/SEED), a genome-scale metabolic model of Shewanella oneidensis: 11 reactions and 11 genes.
The model file names no subsystems; reactions are grouped by the subsystem or pathway that their identifiers have in BiGG, VMH, KEGG or MetaCyc, so a group may be only a fragment of its pathway.

1. Ethanol:NAD+ oxidoreductase, EC 1.1.1.1
   NAD + Ethanol <-> NADH + H+ + Acetaldehyde  (cytosol)
   Genes: peg.1916

2. Acetaldehyde:NAD+ oxidoreductase, EC 1.2.1.5
   H2O + NAD + Acetaldehyde -> NADH + Acetate + 2 H+  (cytosol)
   Genes: peg.4017

3. Acetate:CoA ligase (AMP-forming), EC 6.2.1.1
   ATP + CoA + Acetate + H+ -> PPi + AMP + Acetyl-CoA  (cytosol)
   Genes: peg.2455

4. 2-Phospho-D-glycerate hydro-lyase, EC 4.2.1.11
   2-Phospho-D-glycerate <-> H2O + Phosphoenolpyruvate  (cytosol)
   Genes: peg.3106

5. ATP:pyruvate O2-phosphotransferase, EC 2.7.1.40
   ADP + Phosphoenolpyruvate -> ATP + Pyruvate  (cytosol)
   Genes: peg.2221

6. D-Glyceraldehyde-3-phosphate:NAD+ oxidoreductase(phosphorylating), EC 1.2.1.13
   NAD + Phosphate + Glyceraldehyde3-phosphate <-> NADH + 1,3-Bisphospho-D-glycerate  (cytosol)
   Genes: peg.490orpeg.2091orpeg.2093

7. ATP:3-phospho-D-glycerate 1-phosphotransferase, EC 2.7.2.3
   ATP + H+ + 3-Phosphoglycerate <-> ADP + 1,3-Bisphospho-D-glycerate  (cytosol)
   Genes: peg.846

8. 2-Phospho-D-glycerate 2,3-phosphomutase, EC 5.4.2.4
   2-Phospho-D-glycerate <-> 3-Phosphoglycerate  (cytosol)
   Genes: peg.48

9. alpha-D-Glucose 1-phosphate 1,6-phosphomutase, EC 5.4.2.5
   Glucose-1-phosphate <-> D-glucose-6-phosphate  (cytosol)
   Genes: peg.2083

10. ATP:oxaloacetate carboxy-lyase (transphosphorylating), EC 4.1.1.49
   ATP + Oxaloacetate + H+ -> ADP + CO2 + Phosphoenolpyruvate  (cytosol)
   Genes: peg.144

11. D-Glyceraldehyde-3-phosphate ketol-isomerase, EC 5.3.1.1
   Glyceraldehyde3-phosphate <-> Glycerone-phosphate  (cytosol)
   Genes: peg.1079

Subsystem: Glycolysis / Gluconeogenesis